Bacteroides sp. 4_3_47FAA (cgj-tang/MAMBO_MCMC_run): Transport
Organism: Bacteroides sp.
39 reactions and 38 genes.
The model file names no subsystems; reactions are grouped by the subsystem or pathway that their identifiers have in BiGG, VMH, KEGG or MetaCyc, so a group may be only a fragment of its pathway.

- Adenosylcobalamin [extracellular] + ATP [cytosol] + H2O [cytosol] -> Adenosylcobalamin [cytosol] + ADP [cytosol] + H+ [cytosol] + phosphate [cytosol]. Adenosylcobalamin transport via ABC system, encoded by (0000000.0.peg.2393 and 0000000.0.peg.2395) or 0000000.0.peg.3830 or (0000000.0.peg.3847 and 0000000.0.peg.3848).
- Arsenobetaine [extracellular] + ATP [cytosol] + H2O [cytosol] -> ADP [cytosol] + Arsenobetaine [cytosol] + H+ [cytosol] + phosphate [cytosol]. arsenobetaine transport in via ABC system, encoded by 0000000.0.peg.1336 and 0000000.0.peg.1337.
- L-asparagine [extracellular] + H+ [extracellular] <-> L-asparagine [cytosol] + H+ [cytosol]. L-asparagine reversible transport via proton symport, no gene assigned.
- ATP [cytosol] + Cob(II)alamin [extracellular] + H2O [cytosol] -> ADP [cytosol] + Cob(II)alamin [cytosol] + H+ [cytosol] + phosphate [cytosol]. Cob(II)alamin transport via ABC system, encoded by (0000000.0.peg.2393 and 0000000.0.peg.2395) or 0000000.0.peg.3830 or (0000000.0.peg.3847 and 0000000.0.peg.3848).
- ATP [cytosol] + Cadmium [cytosol] + H2O [cytosol] -> ADP [cytosol] + Cadmium [extracellular] + H+ [cytosol] + phosphate [cytosol]. cadmium transport out via ABC system (EC 3.6.3.3, 3.6.3.46), encoded by 0000000.0.peg.3907 or 0000000.0.peg.4267.
- Co2+ [cytosol] <-> Co2+ [extracellular]. cobalt transport in/out via permease (no H+), encoded by 0000000.0.peg.3023 and 0000000.0.peg.3024.
- chromate [cytosol] + H+ [extracellular] <-> chromate [extracellular] + H+ [cytosol]. chromate transport out via proton antiport, encoded by 0000000.0.peg.1483 and 0000000.0.peg.1484.
- ATP [cytosol] + crotonobetaine [extracellular] + H2O [cytosol] -> ADP [cytosol] + crotonobetaine [cytosol] + H+ [cytosol] + phosphate [cytosol]. Crotono-betaine ABC transport, encoded by 0000000.0.peg.1336 and 0000000.0.peg.1337.
- ATP [cytosol] + Fe2+ [extracellular] + H2O [cytosol] -> ADP [cytosol] + Fe2+ [cytosol] + H+ [cytosol] + phosphate [cytosol]. iron (II) transport via ABC system, encoded by 0000000.0.peg.3642.
- ATP [cytosol] + Fe3+ [extracellular] + H2O [cytosol] -> ADP [cytosol] + Fe3+ [cytosol] + H+ [cytosol] + phosphate [cytosol]. iron (III) transport via ABC system (EC 3.6.3.30), no gene assigned.
- ATP [cytosol] + 2 Citrate [extracellular] + Fe3+ [extracellular] + H2O [cytosol] -> ADP [cytosol] + 2 Citrate [cytosol] + Fe3+ [cytosol] + H+ [cytosol] + phosphate [cytosol]. iron (III) dicitrate transport via ABC system, encoded by 0000000.0.peg.2880.
- galactitol [extracellular] + Phosphoenolpyruvate [cytosol] -> Galactitol 1-phosphate [cytosol] + pyruvate [cytosol]. Galactitol transport via PEP:Pyr PTS, encoded by 0000000.0.peg.2688.
- D-Galacturonate [cytosol] + H+ [cytosol] <-> D-Galacturonate [extracellular] + H+ [extracellular]. galacturonate transport in via proton symport, encoded by 0000000.0.peg.2690.
- ATP [cytosol] + gamma-butyrobetaine [extracellular] + H2O [cytosol] -> ADP [cytosol] + gamma-butyrobetaine [cytosol] + H+ [cytosol] + phosphate [cytosol]. gbbtn[c] ABC transport, encoded by 0000000.0.peg.1336 and 0000000.0.peg.1337.
- D-glucuronate [extracellular] + H+ [extracellular] <-> D-glucuronate [cytosol] + H+ [cytosol]. glucuronate transport in via proton symport, encoded by 0000000.0.peg.2690.
- ATP [cytosol] + D-glucose [extracellular] + H2O [cytosol] -> ADP [cytosol] + D-glucose [cytosol] + H+ [cytosol] + phosphate [cytosol]. D-glucose transport via ABC system (EC 3.6.3.17), no gene assigned.
- L-glutamate(1-) [extracellular] + H+ [extracellular] <-> L-glutamate(1-) [cytosol] + H+ [cytosol]. L-glutamate transport via proton symport, reversible, encoded by 0000000.0.peg.2451.
- ATP [cytosol] + glycine betaine [extracellular] + H2O [cytosol] -> ADP [cytosol] + glycine betaine [cytosol] + H+ [cytosol] + phosphate [cytosol]. Glycine betaine transport via ABC system, encoded by 0000000.0.peg.1335 and 0000000.0.peg.1336 and 0000000.0.peg.1337.
- Hydrogen [cytosol] <-> Hydrogen [extracellular]. hydrogen transport, no gene assigned.
- ATP [cytosol] + H2O [cytosol] + Protoheme [extracellular] -> ADP [cytosol] + H+ [cytosol] + Protoheme [cytosol] + phosphate [cytosol]. Heme transport via ABC system (EC 3.6.3.41), no gene assigned.
- H+ [extracellular] + Inosine [extracellular] <-> H+ [cytosol] + Inosine [cytosol]. inosine transport in via proton symport, reversible, encoded by 0000000.0.peg.2810.
- H+ [extracellular] + L-leucine [extracellular] <-> H+ [cytosol] + L-leucine [cytosol]. L-leucine reversible transport via proton symport, no gene assigned.
- H+ [extracellular] + L-lysinium(1+) [cytosol] <-> H+ [cytosol] + L-lysinium(1+) [extracellular]. L-lysine transport out via proton antiport reversible, encoded by 0000000.0.peg.1480.
- H+ [extracellular] + Mn2+ [extracellular] -> H+ [cytosol] + Mn2+ [cytosol]. manganese transport in via proton symport, encoded by 0000000.0.peg.3066.
- ATP [cytosol] + H2O [cytosol] + phosphate [extracellular] -> ADP [cytosol] + H+ [cytosol] + 2 phosphate [cytosol]. phosphate transport via ABC system (EC 3.6.3.27), encoded by 0000000.0.peg.946 and 0000000.0.peg.948 and 0000000.0.peg.949 and 0000000.0.peg.950.
- ATP [cytosol] + H2O [cytosol] + L-proline [extracellular] -> ADP [cytosol] + H+ [cytosol] + phosphate [cytosol] + L-proline [cytosol]. L-proline transport via ABC system, encoded by 0000000.0.peg.1335.
- ATP [cytosol] + H2O [cytosol] + Putrescine [extracellular] -> ADP [cytosol] + H+ [cytosol] + phosphate [cytosol] + Putrescine [cytosol]. Putrescine-ABC transport (EC 3.6.3.31), encoded by 0000000.0.peg.1068 and 0000000.0.peg.1069 and 0000000.0.peg.1070 and 0000000.0.peg.1071.
- ATP [cytosol] + H2O [cytosol] + D-ribose [extracellular] -> ADP [cytosol] + H+ [cytosol] + phosphate [cytosol] + D-ribose [cytosol]. D-ribose transport via ABC system (EC 3.6.3.17), encoded by 0000000.0.peg.2918.
- H+ [extracellular] + L-serine [extracellular] <-> H+ [cytosol] + L-serine [cytosol]. L-serine reversible transport via proton symport, no gene assigned.
- H+ [extracellular] + sulfate [extracellular] <-> H+ [cytosol] + sulfate [cytosol]. sulfate transport in via proton symport, encoded by 0000000.0.peg.2984 or 0000000.0.peg.612.
- ATP [cytosol] + H2O [cytosol] + Spermidine [extracellular] -> ADP [cytosol] + H+ [cytosol] + phosphate [cytosol] + Spermidine [cytosol]. spermidine transport via ABC system (EC 3.6.3.31), encoded by 0000000.0.peg.1068 and 0000000.0.peg.1069 and 0000000.0.peg.1070 and 0000000.0.peg.1071.
- H+ [extracellular] + L-threonine [extracellular] <-> H+ [cytosol] + L-threonine [cytosol]. L-threonine reversible transport via proton symport, no gene assigned.
- H+ [extracellular] + L-valine [extracellular] <-> H+ [cytosol] + L-valine [cytosol]. L-valine reversible transport via proton symport, no gene assigned.
- H+ [extracellular] + Xanthine [extracellular] -> H+ [cytosol] + Xanthine [cytosol]. xanthine transport in via proton symport, encoded by 0000000.0.peg.2515.
- ATP [cytosol] + H2O [cytosol] + Zinc [extracellular] -> ADP [cytosol] + H+ [cytosol] + phosphate [cytosol] + Zinc [cytosol]. zinc transport via ABC system (EC 3.6.3.5), encoded by 0000000.0.peg.2150 and 0000000.0.peg.651 and 0000000.0.peg.652.
- ATP [cytosol] + Cu2+ [extracellular] + H2O [cytosol] -> ADP [cytosol] + Cu2+ [cytosol] + H+ [cytosol] + phosphate [cytosol]. Copper transport via ABC system (EC 3.6.3.4), encoded by 0000000.0.peg.3907 or 0000000.0.peg.4267.
- ATP [cytosol] + Cu2+ [cytosol] + H2O [cytosol] -> ADP [cytosol] + Cu2+ [extracellular] + H+ [cytosol] + phosphate [cytosol]. Copper export via ATPase (EC 3.6.3, 3.6.3.4), encoded by 0000000.0.peg.3907 or 0000000.0.peg.4267.
- ATP [cytosol] + H2O [cytosol] + magnesium [extracellular] -> ADP [cytosol] + H+ [cytosol] + magnesium [cytosol] + phosphate [cytosol]. magnesium transport via ABC system (EC 3.6.3.2), no gene assigned.
- magnesium [cytosol] <-> magnesium [extracellular]. magnesium transport in/out via permease (no H+), encoded by 0000000.0.peg.2111 or (0000000.0.peg.3023 and 0000000.0.peg.3024).

Genes: 0000000.0.peg.2393, 0000000.0.peg.2395, 0000000.0.peg.3830, 0000000.0.peg.3847, 0000000.0.peg.3848, 0000000.0.peg.1336, 0000000.0.peg.1337, 0000000.0.peg.3907, 0000000.0.peg.4267, 0000000.0.peg.3023, 0000000.0.peg.3024, 0000000.0.peg.1483, 0000000.0.peg.1484, 0000000.0.peg.3642, 0000000.0.peg.2880, 0000000.0.peg.2688, 0000000.0.peg.2690, 0000000.0.peg.2451, 0000000.0.peg.1335, 0000000.0.peg.2810, 0000000.0.peg.1480, 0000000.0.peg.2111, 0000000.0.peg.3066, 0000000.0.peg.946, 0000000.0.peg.948, 0000000.0.peg.949, 0000000.0.peg.950, 0000000.0.peg.1068, 0000000.0.peg.1069, 0000000.0.peg.1070, 0000000.0.peg.1071, 0000000.0.peg.2918, 0000000.0.peg.2984, 0000000.0.peg.612, 0000000.0.peg.2515, 0000000.0.peg.2150, 0000000.0.peg.651, 0000000.0.peg.652